One subsystem of Aliivibrio_sp_A26_bc70_testmultiplegenomes (TheMEMOLab/SalmonMicrobialGenomeAtlas_SMGA), a genome-scale metabolic model of an organism or community that the file does not name: 15 reactions and 14 genes.

- ATP + 5-Phospho-alpha-D-ribose 1-diphosphate → Diphosphate + 1-(5-Phosphoribosyl)-ATP in the cytosol. ATP phosphoribosyltransferase (EC 2.4.2.17), encoded by Aliivibrio_sp._A26_bc70__testmultiplegenomes.RAST.CDS.1838.
- Water + 1-(5-Phosphoribosyl)-ATP → proton + Diphosphate + 1-(5-Phosphoribosyl)-AMP in the cytosol. phosphoribosyl-ATP pyrophosphatase (EC 3.6.1.31), encoded by Aliivibrio_sp._A26_bc70__testmultiplegenomes.RAST.CDS.1831.
- Water + 1-(5-Phosphoribosyl)-AMP → 1-(5-Phosphoribosyl)-5-[(5-phosphoribosylamino)methylideneamino]imidazole-4-carboxamide in the cytosol. phosphoribosyl-AMP cyclohydrolase (EC 3.5.4.19), encoded by Aliivibrio_sp._A26_bc70__testmultiplegenomes.RAST.CDS.1831.
- 1-(5-Phosphoribosyl)-5-[(5-phosphoribosylamino)methylideneamino]imidazole-4-carboxamide ⇌ 5-[(5-phospho-1-deoxyribulos-1-ylamino)methylideneamino]-1-(5-phosphoribosyl)imidazole-4-carboxamide in the cytosol. 1-(5-phosphoribosyl)-5-[(5-phosphoribosylamino)methylideneamino)imidazole-4-carboxamide isomerase (EC 5.3.1.16), encoded by Aliivibrio_sp._A26_bc70__testmultiplegenomes.RAST.CDS.1833.
- L-glutamine + 5-[(5-phospho-1-deoxyribulos-1-ylamino)methylideneamino]-1-(5-phosphoribosyl)imidazole-4-carboxamide → 5-Amino-1-(5-Phospho-D-ribosyl)imidazole-4-carboxamide + D-erythro-1-(Imidazol-4-yl)glycerol 3-phosphate + L-glutamate + proton in the cytosol. Imidazole-glycerol-3-phosphate synthase (EC 2.4.2.-, 4.1.3.-, 4.3.2.), encoded by Aliivibrio_sp._A26_bc70__testmultiplegenomes.RAST.CDS.1834 or Aliivibrio_sp._A26_bc70__testmultiplegenomes.RAST.CDS.1832.
- D-erythro-1-(Imidazol-4-yl)glycerol 3-phosphate → Water + 3-(Imidazol-4-yl)-2-oxopropyl phosphate in the cytosol. imidazoleglycerol-phosphate dehydratase (EC 4.2.1.19), encoded by Aliivibrio_sp._A26_bc70__testmultiplegenomes.RAST.CDS.1835.
- 2-Oxoglutarate + L-Histidinol phosphate ⇌ L-glutamate + 3-(Imidazol-4-yl)-2-oxopropyl phosphate in the cytosol. Histidinol-phosphate aminotransferase (EC 2.6.1.9), encoded by Aliivibrio_sp._A26_bc70__testmultiplegenomes.RAST.CDS.1836.
- Water + L-Histidinol phosphate → L-Histidinol + hydrogenphosphate in the cytosol. histidinol-phosphatase (EC 3.1.3.15), encoded by Aliivibrio_sp._A26_bc70__testmultiplegenomes.RAST.CDS.1835.
- L-Histidinol + Nicotinamide adenine dinucleotide ⇌ proton + L-Histidinal + Nicotinamide adenine dinucleotide - reduced in the cytosol. L-histidinol:NAD+ oxidoreductase, encoded by Aliivibrio_sp._A26_bc70__testmultiplegenomes.RAST.CDS.1837.
- Water + L-Histidinal + Nicotinamide adenine dinucleotide → 2 proton + L-histidine + Nicotinamide adenine dinucleotide - reduced in the cytosol. L-histidinal:NAD+ oxidoreductase, encoded by Aliivibrio_sp._A26_bc70__testmultiplegenomes.RAST.CDS.1837.
- L-histidine → Ammonium + Urocanate in the cytosol. Histidase, encoded by Aliivibrio_sp._A26_bc70__testmultiplegenomes.RAST.CDS.3666.
- Water + Urocanate → 4-Imidazolone-5-propanoate in the cytosol. Urocanase (EC 4.2.1.49), encoded by Aliivibrio_sp._A26_bc70__testmultiplegenomes.RAST.CDS.3665.
- 4-Imidazolone-5-propanoate + Water → N-Formimidoyl-L-glutamate + proton in the cytosol. Imidazolonepropionase (EC 3.5.2, 3.5.2.7), encoded by Aliivibrio_sp._A26_bc70__testmultiplegenomes.RAST.CDS.3663.
- N-Formimidoyl-L-glutamate + Water + proton → Formamide + L-glutamate in the cytosol. formimidoylglutamase (EC 3.5.3.8), encoded by Aliivibrio_sp._A26_bc70__testmultiplegenomes.RAST.CDS.3664.
- Water + imidazole-4-acetaldehyde + Nicotinamide adenine dinucleotide → 2 proton + imidazol-4-ylacetate + Nicotinamide adenine dinucleotide - reduced in the cytosol. Imidazole Acetaldeyde Dehydrogenase (EC 1.2.1.3), encoded by Aliivibrio_sp._A26_bc70__testmultiplegenomes.RAST.CDS.1016 or Aliivibrio_sp._A26_bc70__testmultiplegenomes.RAST.CDS.1752.

Genes: Aliivibrio_sp._A26_bc70__testmultiplegenomes.RAST.CDS.1838, Aliivibrio_sp._A26_bc70__testmultiplegenomes.RAST.CDS.3664, Aliivibrio_sp._A26_bc70__testmultiplegenomes.RAST.CDS.3666, Aliivibrio_sp._A26_bc70__testmultiplegenomes.RAST.CDS.1837, Aliivibrio_sp._A26_bc70__testmultiplegenomes.RAST.CDS.1835, Aliivibrio_sp._A26_bc70__testmultiplegenomes.RAST.CDS.1836, Aliivibrio_sp._A26_bc70__testmultiplegenomes.RAST.CDS.1834, Aliivibrio_sp._A26_bc70__testmultiplegenomes.RAST.CDS.1832, Aliivibrio_sp._A26_bc70__testmultiplegenomes.RAST.CDS.1016, Aliivibrio_sp._A26_bc70__testmultiplegenomes.RAST.CDS.1752, Aliivibrio_sp._A26_bc70__testmultiplegenomes.RAST.CDS.3663, Aliivibrio_sp._A26_bc70__testmultiplegenomes.RAST.CDS.1831, Aliivibrio_sp._A26_bc70__testmultiplegenomes.RAST.CDS.1833, Aliivibrio_sp._A26_bc70__testmultiplegenomes.RAST.CDS.3665

Subsystem: Histidine metabolism